SRR9206100.asm1 (Gibbons-Lab/2021_microbiome_course_data): Glycine, serine and threonine metabolism
Organism: an organism or community that the file does not name
6 reactions and 10 genes.
The model file names no subsystems; reactions are grouped by the subsystem or pathway that their identifiers have in BiGG, VMH, KEGG or MetaCyc, so a group may be only a fragment of its pathway.

reaction | equation | compartment | EC | gene rule | PMID
CHOLD3 | Choline + NADP+ → Betaine aldehyde + H+ + NADPH | cytosol | - | k141_141_126 or k141_51_28 | -
Glycine-cleavage complex | Glycine + H+ + Lipoylprotein S2X → S Aminomethyldihydrolipoylprotein CH6NS2X + CO2 | cytosol | 1.4.4.2 | k141_110_84 or (k141_101_59 and k141_110_84) or (k141_110_84 and k141_127_38) or (k141_101_59 and k141_110_84 and k141_31_96) or (k141_101_74 and k141_110_84 and k141_31_96) | -
2-Oxobutanoate dehydrogenase, cytosolic | 2-Oxobutanoate + CoA + NAD+ → CO2 + NADH + Propanoyl-CoA | cytosol | - | k141_31_96 or k141_42_147 | -
SERDA | L-Serine → 2-aminoprop-2-enoate + H2O + H+ | cytosol | - | k141_17_34 | -
APDH | 2-aminoprop-2-enoate + H2O + H+ → Ammonium + Pyruvate | cytosol | - | - | -
Serine racemase | L-Serine ⇌ D-Serine | cytosol | 5.1.1.10, 5.1.1.18 | k141_48_5 | -